One subsystem of AGORA2 Streptococcus mitis bv 2 str F0392, a genome-scale metabolic model of Streptococcus mitis bv 2 str F0392, version 2.01: 12 reactions and 10 genes.

1. acyl-carrier protein synthase, EC 2.7.8.7
   apoprotein + CoA → acyl carrier protein + H+ + adenosine 3,5-bismonophosphate(4-)  (cytosol)
   Genes: HMPREF9178_RS05615

2. ATP:Pantothenate 4-Phosphotransferase, EC 2.7.1.33
   ATP + pantetheine ⇌ ADP + H+ + Pantetheine 4-phosphate  (cytosol)
   Genes: 768726.4.444_7.peg

3. Phosphopantetheine Adenylyltransferase (Ec 2.7.7.3)
   ATP + H+ + Pantetheine 4-phosphate → Dephospho-CoA + Diphosphate  (cytosol)
   Genes: 768726.4.1464_15.peg

4. Dephospho Coenzyme A Kinase, EC 2.7.1.24
   ATP + Dephospho-CoA → ADP + CoA + H+  (cytosol)
   Genes: 768726.4.48_12.peg

5. 2 dehydropantoate formaldehyde lyase 3 methyl 2 oxobutanoate forming
   2-Dehydropantoate ⇌ 3-methyl-2-oxobutanoate + formaldehyde  (cytosol)
   Genes: HMPREF9178_RS08330

6. 3-methyl-2-oxobutanoate hydroxymethyltransferase, EC 2.1.2.11
   3-methyl-2-oxobutanoate + H2O + 5,10-Methylenetetrahydrofolate → 2-Dehydropantoate + 5,6,7,8-Tetrahydrofolate  (cytosol)
   Genes: HMPREF9178_RS08330

7. 2 dehydropantoate 2 reductase, EC 1.1.1.169
   2-Dehydropantoate + H+ + NADPH ⇌ NADP+ + (R)-Pantoate  (cytosol)
   Genes: WP_000290685.1 or HMPREF9178_RS07075

8. pantothenate synthase, EC 6.3.2.1
   beta-alanine + ATP + (R)-Pantoate → AMP + H+ + (R)-Pantothenate + Diphosphate  (cytosol)

9. Pantothenate Kinase, EC 2.7.1.33
   ATP + (R)-Pantothenate → D-4-Phosphopantothenate + ADP + H+  (cytosol)
   Genes: 768726.4.444_7.peg

10. Phosphopantothenate-Cysteine Ligase, EC 6.3.2.-, 6.3.2.5
   D-4-Phosphopantothenate + ATP + L-cysteine → N-((R)-4-Phosphopantothenoyl)-L-cysteine + AMP + H+ + Diphosphate  (cytosol)
   Genes: HMPREF9178_RS04055

11. Phosphopantothenoylcysteine Decarboxylase, EC 4.1.1.36
   N-((R)-4-Phosphopantothenoyl)-L-cysteine + H+ → CO2 + Pantetheine 4-phosphate  (cytosol)
   Genes: 768726.4.331.peg

12. (R)-4-Phosphopantothenate:L-Cysteine Ligase Ec:6.3.2.5
   D-4-Phosphopantothenate + CTP + L-cysteine → N-((R)-4-Phosphopantothenoyl)-L-cysteine + CMP + H+ + Diphosphate  (cytosol)
   Genes: 768726.4.330.peg

Genes: HMPREF9178_RS08330, HMPREF9178_RS05615, 768726.4.48_12.peg, WP_000290685.1, HMPREF9178_RS07075, 768726.4.444_7.peg, 768726.4.331.peg, HMPREF9178_RS04055, 768726.4.1464_15.peg, 768726.4.330.peg

Subsystem: CoA synthesis